Pathway: Degradation of aromatic compounds - Mycolicibacterium aichiense
KEGG pathway maic01220
Organism: Mycolicibacterium aichiense (Prokaryotes > Bacteria > Actinomycetota > Mycolicibacterium)
The steps and any description are KEGG's general ones. This genome's genes are matched to them by orthology.
Class: Pathway map

[Trans-cinnamate degradation, trans-cinnamate => acetyl-CoA (module M00545, complete in this genome)]
1. trans-Cinnamate => cis-3-(3-Carboxyethenyl)-3,5-cyclohexadiene-1,2-diol. Reaction R06783. No gene is listed for this step.
2. cis-3-(3-Carboxyethenyl)-3,5-cyclohexadiene-1,2-diol => trans-2,3-Dihydroxycinnamate. Reaction R06785. No gene is listed for this step.
3. From the substrate of step 1: trans-Cinnamate => trans-3-Hydroxycinnamate. Reaction R06781. No gene is listed for this step.
4. trans-3-Hydroxycinnamate => trans-2,3-Dihydroxycinnamate. trans-3-Hydroxycinnamate + Oxygen + NADH + H+ <=> trans-2,3-Dihydroxycinnamate + H2O + NAD+ (R06787, EC 1.14.13.127). Catalysed by 3-(3-hydroxy-phenyl)propionate hydroxylase: mhpA_1 (MAIC_16370), mhpA_2 (MAIC_16420), mhpA_3 (MAIC_37920).
5. trans-2,3-Dihydroxycinnamate => 2-Hydroxy-6-ketononatrienedioate. trans-2,3-Dihydroxycinnamate + Oxygen <=> 2-Hydroxy-6-ketononatrienedioate (R06788, EC 1.13.11.16). Catalysed by 2,3-dihydroxyphenylpropionate 1,2-dioxygenase: mhpB (MAIC_37910).
6. 2-Hydroxy-6-ketononatrienedioate => 2-Hydroxy-2,4-pentadienoate. 2-Hydroxy-6-ketononatrienedioate + H2O <=> 2-Hydroxy-2,4-pentadienoate + Fumarate (R06789, EC 3.7.1.14). Catalysed by 2-hydroxy-6-oxonona-2,4-dienedioate hydrolase: MAIC_37930, MAIC_38430.
7. 2-Hydroxy-2,4-pentadienoate => 4-Hydroxy-2-oxopentanoate. 2-Hydroxy-2,4-pentadienoate + H2O <=> 4-Hydroxy-2-oxopentanoate (R02601, EC 4.2.1.80). Catalysed by 2-keto-4-pentenoate hydratase: MAIC_05740.
8. 4-Hydroxy-2-oxopentanoate => Acetaldehyde. Acetaldehyde + Pyruvate <=> 4-Hydroxy-2-oxopentanoate (R00750, EC 4.1.3.39). Catalysed by 4-hydroxy 2-oxovalerate aldolase: bphI-2 (MAIC_05760), MAIC_22100.
9. Acetaldehyde => Acetyl-CoA. Acetaldehyde + CoA + NAD+ <=> Acetyl-CoA + NADH + H+ (R00228, EC 1.2.1.10). Catalysed by acetaldehyde dehydrogenase: mhpF_1 (MAIC_05750), mhpF_2 (MAIC_22110).

[Further reactions]
- 2-Hydroxycyclohexane-1-carbonyl-CoA => 2-Oxocyclohexane-1-carbonyl-CoA. 2-Hydroxycyclohexane-1-carbonyl-CoA + NAD+ <=> 2-Oxocyclohexane-1-carbonyl-CoA + NADH + H+ (R05582, EC 1.1.1.-). Catalysed by 2-hydroxycyclohexanecarboxyl-CoA dehydrogenase: MAIC_08620, MAIC_17820, MAIC_28570.
- Succinate + 2-Hydroxy-2,4-pentadienoate => 2-Hydroxy-6-oxonona-2,4-diene-1,9-dioate. 2-Hydroxy-2,4-pentadienoate + Succinate <=> 2-Hydroxy-6-oxonona-2,4-diene-1,9-dioate + H2O (R02603, EC 3.7.1.14). Catalysed by 2-hydroxy-6-oxonona-2,4-dienedioate hydrolase: MAIC_37930, MAIC_38430.
- 2-Carboxy-2,5-dihydro-5-oxofuran-2-acetate => 2-Oxo-2,3-dihydrofuran-5-acetate. 2-Carboxy-2,5-dihydro-5-oxofuran-2-acetate <=> 2-Oxo-2,3-dihydrofuran-5-acetate + CO2 (R03470, EC 4.1.1.44). Catalysed by 4-carboxymuconolactone decarboxylase: MAIC_04360, pcaC_1 (MAIC_06550), pcaC_2 (MAIC_15030), pcaC_3 (MAIC_22000), MAIC_38600.
- Cyclohexanone => epsilon-Caprolactone. Cyclohexanone + Oxygen + NADPH + H+ <=> epsilon-Caprolactone + NADP+ + H2O (R02231, EC 1.14.13.22). Catalysed by cyclohexanone monooxygenase: MAIC_30420, MAIC_41250.
- 3,4-Dihydroxy-9,10-secoandrosta-1,3,5(10)-triene-9,17-dione => 3-Hydroxy-5,9,17-trioxo-4,5:9,10-disecoandrosta-1(10),2-dien-4-oate. 3,4-Dihydroxy-9,10-secoandrosta-1,3,5(10)-triene-9,17-dione + Oxygen <=> 3-Hydroxy-5,9,17-trioxo-4,5:9,10-disecoandrosta-1(10),2-dien-4-oate (R04597, EC 1.13.11.25). Catalysed by 3,4-dihydroxy-9,10-secoandrosta-1,3,5(10)-triene-9,17-dione 4,5-dioxygenase: MAIC_05180, MAIC_26790, MAIC_26930.
- 3-Hydroxy-5,9,17-trioxo-4,5:9,10-disecoandrosta-1(10),2-dien-4-oate => 3-[(3aS,4S,7aS)-7a-Methyl-1,5-dioxo-octahydro-1H-inden-4-yl]propanoate. 3-Hydroxy-5,9,17-trioxo-4,5:9,10-disecoandrosta-1(10),2-dien-4-oate + H2O <=> 3-[(3aS,4S,7aS)-7a-Methyl-1,5-dioxo-octahydro-1H-inden-4-yl]propanoate + (2Z,4Z)-2-Hydroxyhexa-2,4-dienoate (R09883, EC 3.7.1.17). Catalysed by 4,5:9,10-diseco-3-hydroxy-5,9,17-trioxoandrosta-1(10),2-diene-4-oate hydrolase: MAIC_16360.
- 3-(3-Hydroxyphenyl)propanoic acid => 3-(2,3-Dihydroxyphenyl)propanoate. 3-(3-Hydroxyphenyl)propanoic acid + Oxygen + NADH + H+ <=> 3-(2,3-Dihydroxyphenyl)propanoate + H2O + NAD+ (R06786, EC 1.14.13.127). Catalysed by 3-(3-hydroxy-phenyl)propionate hydroxylase: mhpA_1, mhpA_2, mhpA_3.
- 3-(2,3-Dihydroxyphenyl)propanoate => 2-Hydroxy-6-oxonona-2,4-diene-1,9-dioate. 3-(2,3-Dihydroxyphenyl)propanoate + Oxygen <=> 2-Hydroxy-6-oxonona-2,4-diene-1,9-dioate (R04376, EC 1.13.11.16). Catalysed by 2,3-dihydroxyphenylpropionate 1,2-dioxygenase: mhpB.
- 1-Hydroxymethylnaphthalene => 1-Naphthaldehyde. 1-Hydroxymethylnaphthalene + NAD+ <=> 1-Naphthaldehyde + NADH + H+ (R06917, EC 1.1.1.1). Catalysed by S-(hydroxymethyl)glutathione dehydrogenase / alcohol dehydrogenase: MAIC_06450; alcohol dehydrogenase, propanol-preferring: MAIC_10890, adhA (MAIC_29340), MAIC_42020.
- (2-Naphthyl)methanol => 2-Naphthaldehyde. (2-Naphthyl)methanol + NAD+ <=> 2-Naphthaldehyde + NADH + H+ (R06927, EC 1.1.1.1). Catalysed by S-(hydroxymethyl)glutathione dehydrogenase / alcohol dehydrogenase: MAIC_06450; alcohol dehydrogenase, propanol-preferring: MAIC_10890, adhA, MAIC_42020.

[Modules complete in this genome]
- Trans-cinnamate degradation, trans-cinnamate => acetyl-CoA (M00545)
